SRR9206471.asm1 (Gibbons-Lab/2021_microbiome_course_data): Transport
Organism: an organism or community that the file does not name
157 reactions and 83 genes.
The model file names no subsystems; reactions are grouped by the subsystem or pathway that their identifiers have in BiGG, VMH, KEGG or MetaCyc, so a group may be only a fragment of its pathway.

- 2-Phosphoglycolate [extracellular space] + H+ [extracellular space] <=> 2-Phosphoglycolate [cytosol] + H+ [cytosol]. 2 Phosphoglycolate transport inout via proton symport, no gene assigned. MetaNetX MNXR94822.
- 3 AMP [extracellular space] + H+ [extracellular space] => 3 AMP [cytosol] + H+ [cytosol]. 3  AMP transport inout via proton symport, no gene assigned. MetaNetX MNXR94856.
- 3 CMP [extracellular space] + H+ [extracellular space] => 3 CMP [cytosol] + H+ [cytosol]. 3  CMP transport in via proton symport, no gene assigned. MetaNetX MNXR94860.
- 3 methylbutanoic acid [cytosol] + H+ [cytosol] <=> 3 methylbutanoic acid [extracellular space] + H+ [extracellular space]. 3 methylbutanoic acid transport H symport, no gene assigned.
- 3 UMP [extracellular space] + H+ [extracellular space] => 3 UMP [cytosol] + H+ [cytosol]. 3  UMP transport in via proton symport, no gene assigned. MetaNetX MNXR94982.
- Trans 4 Hydroxy L proline [extracellular space] <=> Trans 4 Hydroxy L proline [cytosol]. Trans-4-Hydroxy-L-proline transport (transport mechanism unknown - evidence from biolog data), no gene assigned.
- 5-Dehydro-D-gluconate [extracellular space] <=> 5-Dehydro-D-gluconate [cytosol]. 5-Dehydro-D-gluconate transport (transport mechanism unknown - evidence from biolog data), no gene assigned.
- 5-Methylthio-D-ribose [extracellular space] + H+ [extracellular space] => 5-Methylthio-D-ribose [cytosol] + H+ [cytosol]. 5 Methylthio D ribose transport inout via proton symport, no gene assigned. MetaNetX MNXR95090.
- Ala-Gln [extracellular space] + ATP [cytosol] + H2O [cytosol] => ADP [cytosol] + Ala-Gln [cytosol] + H+ [cytosol] + Phosphate [cytosol]. Dipeptide transport via ABC system ala-gln, encoded by k141_153_13.
- L-alanylglycine [extracellular space] + ATP [cytosol] + H2O [cytosol] => ADP [cytosol] + L-alanylglycine [cytosol] + H+ [cytosol] + Phosphate [cytosol]. Dipeptide transport via ABC system ala-gly, encoded by k141_153_13.
- Ala-His [extracellular space] + ATP [cytosol] + H2O [cytosol] => ADP [cytosol] + Ala-His [cytosol] + H+ [cytosol] + Phosphate [cytosol]. Dipeptide transport via ABC system ala-his, encoded by k141_153_13.
- Ala-Leu [extracellular space] + ATP [cytosol] + H2O [cytosol] => ADP [cytosol] + Ala-Leu [cytosol] + H+ [cytosol] + Phosphate [cytosol]. Dipeptide transport via ABC system ala-leu, encoded by k141_153_13.
- Ala-L-Thr-L [extracellular space] + ATP [cytosol] + H2O [cytosol] => ADP [cytosol] + Ala-L-Thr-L [cytosol] + H+ [cytosol] + Phosphate [cytosol]. Dipeptide transport via ABC system ala-thr, encoded by k141_153_13.
- L-Alanine [extracellular space] + ATP [cytosol] + H2O [cytosol] => ADP [cytosol] + L-Alanine [cytosol] + H+ [cytosol] + Phosphate [cytosol]. L-alanine transport via ABC system, encoded by k141_121_14 or k141_146_7 or k141_56_6 or k141_8_66. MetaNetX MNXR95703.
- L-Arabinose [extracellular space] + H+ [extracellular space] => L-Arabinose [cytosol] + H+ [cytosol]. L-arabinose transport via proton symport, encoded by k141_107_148. MetaNetX MNXR95936.
- L-Asparagine [extracellular space] + H+ [extracellular space] => L-Asparagine [cytosol] + H+ [cytosol]. L asparagine reversible transport via proton symport, encoded by k141_77_37. MetaNetX MNXR96066.
- Arsenite [cytosol] <=> Arsenite [extracellular space]. Arsenite transport via diffusion (extracellular to cytoplasm), no gene assigned.
- L-Aspartate [extracellular space] + ATP [cytosol] + H2O [cytosol] => ADP [cytosol] + L-Aspartate [cytosol] + H+ [cytosol] + Phosphate [cytosol]. L-aspartate transport via ABC system (EC 3.6.3.21), encoded by k141_121_14 or k141_146_7 or k141_56_8 or k141_8_66. Rhea 29039, 29040; MetaNetX MNXR96103.
- L-Aspartate [extracellular space] + H+ [extracellular space] => L-Aspartate [cytosol] + H+ [cytosol]. L aspartate reversible transport via proton symport, encoded by k141_77_37. MetaNetX MNXR96106.
- ATP [cytosol] + Calcium [cytosol] + H2O [cytosol] => ADP [cytosol] + Calcium [extracellular space] + H+ [cytosol] + Phosphate [cytosol]. Calcium efflux  via ABC system (EC 3.6.3.8), encoded by k141_8_31. Rhea 18105, 18106; MetaNetX MNXR96435.
- ATP [cytosol] + Cadmium [cytosol] + H2O [cytosol] => ADP [cytosol] + Cadmium [extracellular space] + H+ [cytosol] + Phosphate [cytosol]. Cadmium transport out via ABC system (EC 3.6.3.3, 3.6.3.46), encoded by k141_41_4 or k141_8_55. Rhea 12132, 12133; MetaNetX MNXR96495.
- ATP [cytosol] + Choline [extracellular space] + H2O [cytosol] => ADP [cytosol] + Choline [cytosol] + H+ [cytosol] + Phosphate [cytosol]. Choline transport via ABC system, encoded by k141_114_2 or (k141_110_45 and k141_114_2). Rhea 38715, 38716; MetaNetX MNXR96691.
- ATP [cytosol] + Choline sulfate [extracellular space] + H2O [cytosol] => ADP [cytosol] + Choline sulfate [cytosol] + H+ [cytosol] + Phosphate [cytosol]. Choline sulfate transport in via ABC system, encoded by k141_114_2. MetaNetX MNXR96706.
- ATP [cytosol] + L-Carnitine [extracellular space] + H2O [cytosol] => ADP [cytosol] + L-Carnitine [cytosol] + H+ [cytosol] + Phosphate [cytosol]. L-carnitine transport via ABC system, encoded by k141_114_2. Rhea 38719, 38720; MetaNetX MNXR96905.
- ATP [cytosol] + L-Cysteine [extracellular space] + H2O [cytosol] => ADP [cytosol] + L-Cysteine [cytosol] + H+ [cytosol] + Phosphate [cytosol]. L-cysteine transport via ABC system (EC 3.6.3.21), encoded by k141_121_14 or k141_146_7 or k141_8_66. Rhea 29783, 29784; MetaNetX MNXR97025.
- Chloride [extracellular space] <=> Chloride [cytosol]. Major Facilitator(MFS) TCDB:2.A.1.14.6, encoded by k141_135_36. Rhea 29823, 29824; MetaNetX MNXR96797.
- Dodecanoate (n-C12:0) [periplasm] + H+ [periplasm] => Dodecanoate (n-C12:0) [cytosol] + H+ [cytosol]. Dodecanoate transport via proton symport, no gene assigned. MetaNetX MNXR97210.
- Ala L asp L [extracellular space] + ATP [cytosol] + H2O [cytosol] => ADP [cytosol] + Ala L asp L [cytosol] + H+ [cytosol] + Phosphate [cytosol]. Dipeptide transport via ABC system  ala asp, encoded by k141_153_13. Rhea 37263, 37264; MetaNetX MNXR97467.
- ATP [cytosol] + Gly glu L [extracellular space] + H2O [cytosol] => ADP [cytosol] + Gly glu L [cytosol] + H+ [cytosol] + Phosphate [cytosol]. Dipeptide transport via ABC system  gly glu, encoded by k141_153_13. MetaNetX MNXR97468.
- ATP [cytosol] + H2O [cytosol] + Met L ala L C8H16N2O3S [extracellular space] => ADP [cytosol] + H+ [cytosol] + Met L ala L C8H16N2O3S [cytosol] + Phosphate [cytosol]. Dipeptide transport via ABC system  met ala, encoded by k141_153_13. MetaNetX MNXR97470.
- ATP [cytosol] + Gly asp L [extracellular space] + H2O [cytosol] => ADP [cytosol] + Gly asp L [cytosol] + H+ [cytosol] + Phosphate [cytosol]. Dipeptide transport via ABC system  gly asp, encoded by k141_153_13. MetaNetX MNXR142734.
- ATP [cytosol] + Gly pro L C7H12N2O3 [extracellular space] + H2O [cytosol] => ADP [cytosol] + Gly pro L C7H12N2O3 [cytosol] + H+ [cytosol] + Phosphate [cytosol]. Dipeptide transport via ABC system  gly pro L, encoded by k141_153_13. MetaNetX MNXR97472.
- ATP [cytosol] + Cys Gly [extracellular space] + H2O [cytosol] => ADP [cytosol] + Cys Gly [cytosol] + H+ [cytosol] + Phosphate [cytosol]. Dipeptide transport via ABC system  cgly, encoded by k141_153_13. MetaNetX MNXR96656.
- Ala L glu L [extracellular space] + ATP [cytosol] + H2O [cytosol] => ADP [cytosol] + Ala L glu L [cytosol] + H+ [cytosol] + Phosphate [cytosol]. Dipeptide transport via ABC system  ala glu, encoded by k141_153_13. MetaNetX MNXR97474.
- ATP [cytosol] + Gly asn L [extracellular space] + H2O [cytosol] => ADP [cytosol] + Gly asn L [cytosol] + H+ [cytosol] + Phosphate [cytosol]. Dipeptide transport via ABC system  gly asn, encoded by k141_153_13. MetaNetX MNXR97479.
- 5'-deoxyribose [cytosol] => 5'-deoxyribose [extracellular space]. 5-Deoxy-D-ribose transport by diffusion, no gene assigned.
- 1-deoxy-D-xylulose [extracellular space] <=> 1-deoxy-D-xylulose [periplasm]. 1-deoxy-d-xyluose transport, no gene assigned. Rhea 28446, 28447; MetaNetX MNXR97833.
- ATP [cytosol] + Fe2+ [extracellular space] + H2O [cytosol] => ADP [cytosol] + Fe2+ [cytosol] + H+ [cytosol] + Phosphate [cytosol]. Iron (II) transport via ABC system, encoded by k141_103_5 or k141_129_49 or k141_27_153 or (k141_27_153 and k141_86_40). MetaNetX MNXR99504.
- ATP [cytosol] + Iron (Fe3+) [extracellular space] + H2O [cytosol] => ADP [cytosol] + Iron (Fe3+) [cytosol] + H+ [cytosol] + Phosphate [cytosol]. Iron (III) transport via ABC system (EC 3.6.3.30), encoded by k141_14_12 or k141_150_76 or k141_27_152 or k141_27_153 or k141_83_36 or k141_86_39 or (k141_14_12 and k141_27_152) or (k141_27_152 and k141_27_153) or (k141_27_152 and k141_86_39). Rhea 12332, 12333; MetaNetX MNXR99525.
- ATP [cytosol] + 2 Citrate [extracellular space] + Iron (Fe3+) [extracellular space] + H2O [cytosol] => ADP [cytosol] + 2 Citrate [cytosol] + Iron (Fe3+) [cytosol] + H+ [cytosol] + Phosphate [cytosol]. Iron  III  dicitrate transport via ABC system, encoded by k141_150_118 or (k141_146_33 and k141_27_152) or (k141_146_33 and k141_86_40) or (k141_14_12 and k141_86_40) or (k141_27_152 and k141_86_39) or (k141_86_39 and k141_86_40). MetaNetX MNXR99538.
- Folate [extracellular space] + H+ [extracellular space] => Folate [cytosol] + H+ [cytosol]. Folate transport via proton simport, no gene assigned. MetaNetX MNXR99612.
- D-Fructose [periplasm] + H+ [periplasm] => D-Fructose [cytosol] + H+ [cytosol]. D-fructose transport in via proton symport (periplasm), encoded by k141_52_6. MetaNetX MNXR99664.
- D Galactarate [extracellular space] + H+ [extracellular space] => D Galactarate [cytosol] + H+ [cytosol]. Galactarate transport in via proton symport, no gene assigned. MetaNetX MNXR99962.
- D-Galactarate [extracellular space] <=> D-Galactarate [cytosol]. D-Galactarate transport (transport mechanism unknown - evidence from biolog data), no gene assigned.
- Galactitol [extracellular space] + Phosphoenolpyruvate [cytosol] => Galactitol 1-phosphate [cytosol] + Pyruvate [cytosol]. Galactitol transport via PEP:Pyr PTS, encoded by k141_18_44. MetaNetX MNXR100018.
- D-Galacturonate [extracellular space] + H+ [extracellular space] => D-Galacturonate [cytosol] + H+ [cytosol]. D-galacturonate transport via proton symport, reversible, encoded by k141_18_46. MetaNetX MNXR100020.
- D-Galactose [extracellular space] + H+ [extracellular space] => D-Galactose [cytosol] + H+ [cytosol]. D galactose transport in via proton symport, encoded by k141_107_148 or k141_129_52 or k141_132_10. Rhea 29019, 29020; MetaNetX MNXR100026.
- D-Glucuronate [extracellular space] + H+ [extracellular space] => D-Glucuronate [cytosol] + H+ [cytosol]. D-glucuronate transport via proton symport, reversible, encoded by k141_18_46. Rhea 28955, 28956; MetaNetX MNXR100234.
- ATP [cytosol] + L-Glutamine [extracellular space] + H2O [cytosol] => ADP [cytosol] + L-Glutamine [cytosol] + H+ [cytosol] + Phosphate [cytosol]. L-glutamine transport via ABC system (EC 3.6.3.21), encoded by k141_110_45 or k141_121_14 or k141_132_24 or k141_146_7 or k141_8_66. Rhea 29895, 29896; MetaNetX MNXR100258.
- ATP [cytosol] + Beta-1,3/1,4-glucan (Barley, n=6, Glc beta1->3,4 Glc) [extracellular space] + H2O [cytosol] => ADP [cytosol] + Beta-1,3/1,4-glucan (Barley, n=6, Glc beta1->3,4 Glc) [cytosol] + H+ [cytosol] + Phosphate [cytosol]. Glucan transport via ATP transporter, no gene assigned. MetaNetX MNXR100279.
- ATP [cytosol] + Beta-1,3/1,4-glucan (Barley, n=4, Glc beta1->3,4 Glc) [extracellular space] + H2O [cytosol] => ADP [cytosol] + Beta-1,3/1,4-glucan (Barley, n=4, Glc beta1->3,4 Glc) [cytosol] + H+ [cytosol] + Phosphate [cytosol]. Glucan transport via ATP transporter, no gene assigned. MetaNetX MNXR100280.
- ATP [cytosol] + L-Glutamate [extracellular space] + H2O [cytosol] => ADP [cytosol] + L-Glutamate [cytosol] + H+ [cytosol] + Phosphate [cytosol]. L-glutamate transport via ABC system (EC 3.6.3.21), encoded by k141_121_14 or k141_132_24 or k141_146_7 or k141_56_8 or k141_8_66. Rhea 29035, 29036; MetaNetX MNXR100299.
- L-Glutamate [extracellular space] + Sodium [extracellular space] => L-Glutamate [cytosol] + Sodium [cytosol]. Na+/glutamate symport, encoded by k141_146_15. Rhea 29031, 29032; MetaNetX MNXR100285.
- ATP [cytosol] + Glycine betaine [extracellular space] + H2O [cytosol] => ADP [cytosol] + Glycine betaine [cytosol] + H+ [cytosol] + Phosphate [cytosol]. Glycine betaine transport via ABC system, encoded by k141_114_2 or (k141_110_45 and k141_114_2) or (k141_114_2 and k141_114_3) or (k141_114_2 and k141_114_3 and k141_114_4). Rhea 32783, 32784; MetaNetX MNXR100314.
- ATP [cytosol] + Gly-Cys [extracellular space] + H2O [cytosol] => ADP [cytosol] + Gly-Cys [cytosol] + Phosphate [cytosol]. Gly-Cys ABC transporters, encoded by k141_153_13.
- ATP [cytosol] + Gly-Gln [extracellular space] + H2O [cytosol] => ADP [cytosol] + Gly-Gln [cytosol] + H+ [cytosol] + Phosphate [cytosol]. Dipeptide transport via ABC system gly-gln, encoded by k141_153_13.
- ATP [cytosol] + Glycine-glycine-glutamine tripeptide [extracellular space] + H2O [cytosol] => ADP [cytosol] + Glycine-glycine-glutamine tripeptide [cytosol] + H+ [cytosol] + Phosphate [cytosol]. Tripeptide transport, encoded by k141_153_13.
- ATP [cytosol] + Gly-Leu [extracellular space] + H2O [cytosol] => ADP [cytosol] + Gly-Leu [cytosol] + Phosphate [cytosol]. Gly-Leu ABC transporters, encoded by k141_153_13.
- ATP [cytosol] + Gly-Met [extracellular space] + H2O [cytosol] => ADP [cytosol] + Gly-Met [cytosol] + H+ [cytosol] + Phosphate [cytosol]. Dipeptide transport via ABC system gly-met, encoded by k141_153_13.
- ATP [cytosol] + Gly-Phe [extracellular space] + H2O [cytosol] => ADP [cytosol] + Gly-Phe [cytosol] + Phosphate [cytosol]. Gly-Phe ABC transporters, encoded by k141_153_13.
- ATP [cytosol] + Gly-Tyr [extracellular space] + H2O [cytosol] => ADP [cytosol] + Gly-Tyr [cytosol] + Phosphate [cytosol]. Gly-Try ABC transporters, encoded by k141_153_13.
- ATP [cytosol] + Glycine [periplasm] + H2O [cytosol] => ADP [cytosol] + Glycine [cytosol] + H+ [cytosol] + Phosphate [cytosol]. Glycine transport via ABC system, encoded by k141_146_33 or k141_8_66. MetaNetX MNXR100367.
- ATP [cytosol] + Reduced glutathione [extracellular space] + H2O [cytosol] => ADP [cytosol] + Reduced glutathione [cytosol] + H+ [cytosol] + Phosphate [cytosol]. Glutathione transport, encoded by k141_8_66.
- Hydrogen sulfide [cytosol] <=> Hydrogen sulfide [extracellular space]. H2s transport (diffusion), spontaneous (no gene). MetaNetX MNXR100494.
- ATP [cytosol] + H2O [cytosol] + Bicarbonate [extracellular space] => ADP [cytosol] + H+ [cytosol] + Bicarbonate [cytosol] + Phosphate [cytosol]. Bicarbonate transport via ABC, encoded by k141_10_5. MetaNetX MNXR96227.
- ATP [cytosol] + H2O [cytosol] + Protoheme [extracellular space] => ADP [cytosol] + H+ [cytosol] + Protoheme [cytosol] + Phosphate [cytosol]. Heme transport via ABC system (EC 3.6.3.41), encoded by k141_86_40. Rhea 19261, 19262; MetaNetX MNXR100597.
- ATP [cytosol] + H2O [cytosol] + L-Histidine [extracellular space] => ADP [cytosol] + H+ [cytosol] + L-Histidine [cytosol] + Phosphate [cytosol]. L-histidine transport via ABC system (EC 3.6.3.21), encoded by k141_121_14 or k141_146_7 or k141_56_8 or k141_8_66. Rhea 29891, 29892; MetaNetX MNXR100644.
- 4-Amino-5-hydroxymethyl-2-methylpyrimidine [extracellular space] + ATP [cytosol] + H2O [cytosol] => 4-Amino-5-hydroxymethyl-2-methylpyrimidine [cytosol] + ADP [cytosol] + H+ [cytosol] + Phosphate [cytosol]. Hydroxymethl pyrimidine phosphate ABC transport, encoded by k141_114_12.
- Sodium [extracellular space] + Succinate [extracellular space] => Sodium [cytosol] + Succinate [cytosol]. Na+/succinate symporter, encoded by k141_153_55.
- 4-Hydroxyphenylacetate [extracellular space] + H+ [extracellular space] => 4-Hydroxyphenylacetate [cytosol] + H+ [cytosol]. Ydroxyphenylacetate transport in via proton symporter, no gene assigned. MetaNetX MNXR95020.
- ATP [cytosol] + H2O [cytosol] + L-Isoleucine [extracellular space] => ADP [cytosol] + H+ [cytosol] + L-Isoleucine [cytosol] + Phosphate [cytosol]. L-isoleucine transport via ABC system, encoded by k141_121_14 or k141_146_7 or k141_56_6 or k141_8_66. Rhea 29819, 29820; MetaNetX MNXR100821.
- Myo-Inositol [extracellular space] <=> Myo-Inositol [cytosol]. Myo-Inositol transport (transport mechanism unknown - evidence from biolog data), no gene assigned.
- ATP [cytosol] + H2O [cytosol] + Myo-Inositol [extracellular space] => ADP [cytosol] + H+ [cytosol] + Myo-Inositol [cytosol] + Phosphate [cytosol]. Inositol transport in via ABC transport, encoded by k141_76_84. MetaNetX MNXR100846.
- H+ [extracellular space] + Myo-Inositol [extracellular space] => H+ [cytosol] + Myo-Inositol [cytosol]. Inositol transport in via proton symport, encoded by k141_107_148. MetaNetX MNXR100841.
- L-Cysteate [extracellular space] + ATP [cytosol] + H2O [cytosol] => L-Cysteate [cytosol] + ADP [cytosol] + H+ [cytosol] + Phosphate [cytosol]. Cysteate transport via ABC system, encoded by k141_149_12. MetaNetX MNXR101033.
- ATP [cytosol] + H2O [cytosol] + L-Leucine [extracellular space] => ADP [cytosol] + H+ [cytosol] + L-Leucine [cytosol] + Phosphate [cytosol]. L-leucine transport via ABC system, encoded by k141_121_14 or k141_146_7 or k141_56_6 or k141_8_66. Rhea 29807, 29808; MetaNetX MNXR101054.
- L-Leucine [periplasm] + Sodium [periplasm] <=> L-Leucine [cytosol] + Sodium [cytosol]. L-leucine transport in via sodium symport, no gene assigned. Rhea 29263, 29264; MetaNetX MNXR101056.
- ATP [cytosol] + H2O [cytosol] + Laminaribiose [extracellular space] => ADP [cytosol] + H+ [cytosol] + Laminaribiose [cytosol] + Phosphate [cytosol]. Laminoribiose transport via ABC-transporter, no gene assigned. MetaNetX MNXR101099.
- ATP [cytosol] + H2O [cytosol] + Lysine-glutamine-glycine tripeptide [extracellular space] => ADP [cytosol] + H+ [cytosol] + Lysine-glutamine-glycine tripeptide [cytosol] + Phosphate [cytosol]. Tripeptide transport, encoded by k141_153_13.
- ATP [cytosol] + H2O [cytosol] + Maltohexaose [extracellular space] => ADP [cytosol] + H+ [cytosol] + Maltohexaose [cytosol] + Phosphate [cytosol]. Maltohexaose transport via ABC system, encoded by k141_150_76. MetaNetX MNXR101353.
- ATP [cytosol] + H2O [cytosol] + Maltotriose [extracellular space] => ADP [cytosol] + H+ [cytosol] + Maltotriose [cytosol] + Phosphate [cytosol]. Maltotriose transport via ABC system (EC 3.6.3), encoded by k141_150_76. MetaNetX MNXR101358.
- ATP [cytosol] + H2O [cytosol] + Maltose [extracellular space] => ADP [cytosol] + H+ [cytosol] + Maltose [cytosol] + Phosphate [cytosol]. Maltose transport via ABC system (EC 3.6.3.19), encoded by k141_150_76. Rhea 22132, 22133; MetaNetX MNXR101362.
- D-Malate [extracellular space] <=> D-Malate [cytosol]. D-Malate transport (transport mechanism unknown - evidence from biolog data), no gene assigned.
- H+ [extracellular space] + L-Malate [extracellular space] => H+ [cytosol] + L-Malate [cytosol]. L malate reversible transport via proton symport, encoded by k141_77_37. MetaNetX MNXR101372.
- L-Malate [extracellular space] + Sodium [extracellular space] => L-Malate [cytosol] + Sodium [cytosol]. Namalate symporter, encoded by k141_153_55. MetaNetX MNXR101368.
- ATP [cytosol] + H2O [cytosol] + Mannotetraose [extracellular space] => ADP [cytosol] + H+ [cytosol] + Mannotetraose [cytosol] + Phosphate [cytosol]. Mannotetraose transport via ABC transporter, no gene assigned. MetaNetX MNXR101399.
- ATP [cytosol] + H2O [cytosol] + L methionine R oxide [extracellular space] => ADP [cytosol] + H+ [cytosol] + L methionine R oxide [cytosol] + Phosphate [cytosol]. L methionine R oxide transport via ABC system, encoded by k141_114_2 or k141_37_139. MetaNetX MNXR101487.
- ATP [cytosol] + H2O [cytosol] + L Methionine S oxide [extracellular space] => ADP [cytosol] + H+ [cytosol] + L Methionine S oxide [cytosol] + Phosphate [cytosol]. L methionine S oxide transport via ABC system, encoded by k141_114_2 or k141_37_139. MetaNetX MNXR101482.
- ATP [cytosol] + H2O [cytosol] + L-Methionine [extracellular space] => ADP [cytosol] + H+ [cytosol] + L-Methionine [cytosol] + Phosphate [cytosol]. L-methionine transport via ABC system, encoded by k141_110_45 or k141_114_2 or k141_121_14 or k141_146_7 or k141_37_139 or k141_8_66. Rhea 29779, 29780; MetaNetX MNXR101489.
- Fumarate [extracellular space] + Sodium [extracellular space] => Fumarate [cytosol] + Sodium [cytosol]. Na+/fumarate symporter, encoded by k141_153_55.
- ATP [cytosol] + H2O [cytosol] + Methanesulfonate [extracellular space] => ADP [cytosol] + H+ [cytosol] + Methanesulfonate [cytosol] + Phosphate [cytosol]. Methanesulfonate transport via ABC system, encoded by k141_149_12. MetaNetX MNXR101741.
- 4 H+ [cytosol] + Sodium [cytosol] + NADH [cytosol] + Ubiquinone-8 [cytosol] => 3 H+ [periplasm] + Sodium [periplasm] + NAD+ [cytosol] + Ubiquinol-8 [cytosol]. NADH: quinone oxidoreductas, NQR-type, encoded by k141_149_41 and k141_149_42 and k141_149_44 and k141_149_45 and k141_149_46. MetaNetX MNXR101878.
- Potassium [periplasm] + Sodium [periplasm] => Potassium [cytosol] + Sodium [cytosol]. Potassium/sodium symport system (periplasm), encoded by k141_136_78.
- Potassium [extracellular space] <=> Potassium [cytosol]. Potassium transport via uniport (facilitated diffusion), encoded by k141_103_59 or k141_136_143. Rhea 29463, 29464; MetaNetX MNXR100950.
- Potassium [cytosol] + Sodium [extracellular space] => Potassium [extracellular space] + Sodium [cytosol]. NAKtr, encoded by k141_129_12. MetaNetX MNXR101907.
- ATP [cytosol] + H2O [cytosol] + Potassium [extracellular space] => ADP [cytosol] + H+ [cytosol] + Potassium [cytosol] + Phosphate [cytosol]. Potassium ABC transporter (EC 3.6.3.10, 3.6.3.12), encoded by k141_107_46 or k141_92_3 or k141_92_4 or (k141_136_150 and k141_92_3 and k141_92_5) or (k141_136_151 and k141_92_4 and k141_92_5) or (k141_92_3 and k141_92_4 and k141_92_5). Rhea 16777, 16778; MetaNetX MNXR100657.
- 2 H+ [extracellular space] + Sodium [cytosol] => 2 H+ [cytosol] + Sodium [extracellular space]. Sodium proton antiporter (H:NA is 2), encoded by k141_132_22 or k141_18_63 or (k141_132_22 and k141_155_97). Rhea 29251, 29252; MetaNetX MNXR101915.
- H+ [periplasm] + Ammonium [periplasm] => H+ [cytosol] + Ammonium [cytosol]. Ammonia ireversible transport (periplasm), encoded by k141_153_50. MetaNetX MNXR101953.
- H+ [periplasm] + Octadecenoate (n-C18:1) [periplasm] => H+ [cytosol] + Octadecenoate (n-C18:1) [cytosol]. Octadecenoate transport via proton symport, no gene assigned. MetaNetX MNXR102143.
- Oxalate [extracellular space] <=> Oxalate [cytosol]. OXAt_1, no gene assigned.
- Phenylethyl alcohol [cytosol] <=> Phenylethyl alcohol [extracellular space]. Phenylethylalcohol transport, no gene assigned.
- Pimelate [extracellular space] => Pimelate [cytosol]. PIMEtr, no gene assigned. MetaNetX MNXR102846.
- ATP [cytosol] + H2O [cytosol] + Phosphate [extracellular space] => ADP [cytosol] + H+ [cytosol] + 2 Phosphate [cytosol]. Phosphate transport via ABC system (EC 3.6.3.27), encoded by k141_110_12 or k141_110_13 or k141_110_14 or k141_110_15 or (k141_110_12 and k141_110_13) or (k141_110_12 and k141_110_14) or (k141_110_12 and k141_110_13 and k141_110_14) or (k141_110_12 and k141_110_13 and k141_110_15) or (k141_110_12 and k141_110_14 and k141_110_15) or (k141_110_12 and k141_110_13 and k141_110_14 and k141_110_15). Rhea 24440, 24441; MetaNetX MNXR102870.
- 3 Sodium [extracellular space] + Phosphate [extracellular space] => 3 Sodium [cytosol] + Phosphate [cytosol]. Phosphate transport in/out via three Na+ symporter, encoded by k141_8_44. MetaNetX MNXR102874.
- H2O [cytosol] + Sodium [cytosol] + Diphosphate [cytosol] => H+ [cytosol] + Sodium [extracellular space] + 2 Phosphate [cytosol]. Inorganic diphosphatase (sodium translocation), encoded by k141_37_143. MetaNetX MNXR103072.
- Propanoyl phosphate [extracellular space] <=> Propanoyl phosphate [cytosol]. Propanoyl phosphate transport (transport mechanism unknown - evidence from biolog data), no gene assigned.
- ATP [cytosol] + H2O [cytosol] + Diphosphate [extracellular space] => ADP [cytosol] + H+ [cytosol] + Phosphate [cytosol] + Diphosphate [cytosol]. Diphosphate transport in via ABC system, encoded by k141_110_12 and k141_110_14 and k141_110_15. MetaNetX MNXR103111.
- ATP [cytosol] + H2O [cytosol] + L-Proline [extracellular space] => ADP [cytosol] + H+ [cytosol] + Phosphate [cytosol] + L-Proline [cytosol]. L-proline transport via ABC system, encoded by k141_121_14 or k141_146_7 or k141_8_66 or (k141_114_2 and k141_114_3) or (k141_114_2 and k141_114_3 and k141_114_4). Rhea 29815, 29816; MetaNetX MNXR103210.
- ATP [cytosol] + H2O [cytosol] + Putrescine [extracellular space] => ADP [cytosol] + H+ [cytosol] + Phosphate [cytosol] + Putrescine [cytosol]. Putrescine transport via ABC system (EC 3.6.3.31), encoded by k141_150_76 or (k141_150_76 and k141_150_77) or (k141_150_76 and k141_150_78) or (k141_150_76 and k141_150_78 and k141_150_79) or (k141_150_76 and k141_150_77 and k141_150_78 and k141_150_79). Rhea 29995, 29996; MetaNetX MNXR103338.
- Agmatine [periplasm] + Putrescine [cytosol] <=> Agmatine [cytosol] + Putrescine [periplasm]. Agmatine/putrescine antiporter (periplasm), no gene assigned. MetaNetX MNXR95553.
- H+ [extracellular space] + Raffinose [extracellular space] => H+ [cytosol] + Raffinose [cytosol]. Raffinose transport in via proton symport, no gene assigned. MetaNetX MNXR103416.
- Salicylate [extracellular space] <=> Salicylate [cytosol]. SALCt, no gene assigned.
- ATP [cytosol] + H2O [cytosol] + Serine-glutamine-glycine tripeptide [extracellular space] => ADP [cytosol] + H+ [cytosol] + Phosphate [cytosol] + Serine-glutamine-glycine tripeptide [cytosol]. Tripeptide transport, encoded by k141_153_13.
- ATP [cytosol] + H2O [cytosol] + L-Serine [periplasm] => ADP [cytosol] + H+ [cytosol] + Phosphate [cytosol] + L-Serine [cytosol]. L-serine transport via ABC system (periplasm), encoded by k141_146_33. MetaNetX MNXR104351.
- ATP [cytosol] + H2O [cytosol] + Iron bound extracellular staphyloferrin B [extracellular space] => ADP [cytosol] + Fe2+ [cytosol] + H+ [cytosol] + Phosphate [cytosol] + Staphyloferrin B [cytosol]. Siderophore Mediated Iron Acquisition: Staphyloferrin A transport via ABC, encoded by k141_27_153.
- Staphyloferrin B [cytosol] => Staphyloferrin B [extracellular space]. STFRNBt, no gene assigned.
- ATP [cytosol] + H2O [cytosol] + Iron bound extracellular staphyloferrin A [extracellular space] => ADP [cytosol] + Fe2+ [cytosol] + H+ [cytosol] + Phosphate [cytosol] + Staphyloferrin A [cytosol]. Siderophore Mediated Iron Acquisition: Staphyloferrin B transport via ABC, encoded by k141_27_153 and k141_86_40.
- ATP [cytosol] + H2O [cytosol] + Staphyloferrin A [cytosol] => ADP [cytosol] + H+ [cytosol] + Phosphate [cytosol] + Staphyloferrin A [extracellular space]. Siderophore Mediated Iron Acquisition: Staphyloferrin A export, encoded by k141_27_153.
- H+ [extracellular space] + Sulfate [extracellular space] => H+ [cytosol] + Sulfate [cytosol]. Sulfate transport in via proton symport, encoded by k141_72_35. Rhea 28574, 28575; MetaNetX MNXR104466.
- ATP [cytosol] + H2O [cytosol] + Spermidine [extracellular space] => ADP [cytosol] + H+ [cytosol] + Phosphate [cytosol] + Spermidine [cytosol]. Spermidine transport via ABC system (EC 3.6.3.31), encoded by k141_150_76 or k141_150_78 or (k141_150_76 and k141_150_77) or (k141_150_76 and k141_150_78) or (k141_150_76 and k141_150_78 and k141_150_79) or (k141_150_76 and k141_150_77 and k141_150_78 and k141_150_79). Rhea 29999, 30000; MetaNetX MNXR104494.
- ATP [cytosol] + H2O [cytosol] + Sulfate [extracellular space] => ADP [cytosol] + H+ [cytosol] + Phosphate [cytosol] + Sulfate [cytosol]. Sulfate transport via ABC system (EC 3.6.3.25), encoded by k141_133_38 or k141_150_76 or k141_56_8 or k141_72_35 or k141_98_25. Rhea 10192, 10193; MetaNetX MNXR104655.
- Sulfur [extracellular space] <=> Sulfur [cytosol]. Sulfur diffusion, spontaneous (no gene). MetaNetX MNXR138845.
- D-tartrate [extracellular space] <=> D-tartrate [cytosol]. D-tartrate transport (transport mechanism unknown - evidence from biolog data), no gene assigned.
- ATP [cytosol] + H2O [cytosol] + Taurine [extracellular space] => ADP [cytosol] + H+ [cytosol] + Phosphate [cytosol] + Taurine [cytosol]. Taurine transport via ABC system (EC 3.6.3.36), encoded by k141_149_12. Rhea 14613, 14614; MetaNetX MNXR104732.
- ATP [cytosol] + H2O [cytosol] + Thiamin [extracellular space] => ADP [cytosol] + H+ [cytosol] + Phosphate [cytosol] + Thiamin [cytosol]. Thiamine transport via ABC system, encoded by k141_114_12. MetaNetX MNXR138862.
- ATP [cytosol] + H2O [cytosol] + Thiosulfate [extracellular space] => ADP [cytosol] + H+ [cytosol] + Phosphate [cytosol] + Thiosulfate [cytosol]. Thiosulfate transport via ABC system (EC 3.6.3.25), encoded by k141_150_76. Rhea 29871, 29872; MetaNetX MNXR104964.
- H+ [extracellular space] + Urate [extracellular space] => H+ [cytosol] + Urate [cytosol]. Urate permease, encoded by k141_103_70. MetaNetX MNXR105146.
- H+ [extracellular space] + Uracil [extracellular space] => H+ [cytosol] + Uracil [cytosol]. Uracil transport in via proton symport, encoded by k141_103_70. Rhea 29239, 29240; MetaNetX MNXR105148.
- ATP [cytosol] + H2O [cytosol] + L-Valine [extracellular space] => ADP [cytosol] + H+ [cytosol] + Phosphate [cytosol] + L-Valine [cytosol]. L-valine transport via ABC system, encoded by k141_121_14 or k141_146_7 or k141_56_6 or k141_8_66. Rhea 29803, 29804; MetaNetX MNXR105187.
- H+ [extracellular space] + Xanthine [extracellular space] => H+ [cytosol] + Xanthine [cytosol]. Xanthine transport in via proton symport, encoded by k141_103_70. Rhea 29663, 29664; MetaNetX MNXR105227.
- ATP [cytosol] + H2O [cytosol] + Xylotriose [extracellular space] => ADP [cytosol] + H+ [cytosol] + Phosphate [cytosol] + Xylotriose [cytosol]. Xylotriose ABC transport, encoded by k141_10_5. MetaNetX MNXR105250.
- ATP [cytosol] + H2O [cytosol] + Xylan (4 backbone units, 1 glcur side chain) [extracellular space] => ADP [cytosol] + H+ [cytosol] + Phosphate [cytosol] + Xylan (4 backbone units, 1 glcur side chain) [cytosol]. Oligo-xylan ABC transport, encoded by k141_10_5. MetaNetX MNXR105251.
- ATP [cytosol] + H2O [cytosol] + Xylobiose [extracellular space] => ADP [cytosol] + H+ [cytosol] + Phosphate [cytosol] + Xylobiose [cytosol]. Xylobiose ABC transport, encoded by k141_10_5. MetaNetX MNXR105252.
- ATP [cytosol] + H2O [cytosol] + D-Xylose [extracellular space] => ADP [cytosol] + H+ [cytosol] + Phosphate [cytosol] + D-Xylose [cytosol]. D-xylose transport via ABC system, encoded by k141_10_5 or k141_153_30. Rhea 29899, 29900; MetaNetX MNXR105268.
- H+ [extracellular space] + D-Xylose [extracellular space] => H+ [cytosol] + D-Xylose [cytosol]. D-xylose transport in via proton symport, encoded by k141_107_148 or k141_52_6. Rhea 28959, 28960; MetaNetX MNXR105271.
- ATP [cytosol] + H2O [cytosol] + Zinc [extracellular space] => ADP [cytosol] + H+ [cytosol] + Phosphate [cytosol] + Zinc [cytosol]. Zinc transport via ABC system (EC 3.6.3.5), encoded by k141_14_12 or k141_8_55 or (k141_116_33 and k141_14_12). Rhea 29795, 29796; MetaNetX MNXR105281.
- R Acetoin [extracellular space] + ATP [cytosol] + H2O [cytosol] => R Acetoin [cytosol] + ADP [cytosol] + H+ [cytosol] + Phosphate [cytosol]. Acetoin transport via ABC system, encoded by k141_146_7 or (k141_146_7 and k141_76_84). MetaNetX MNXR95424.
- R Acetoin [cytosol] + ATP [cytosol] + H2O [cytosol] => R Acetoin [extracellular space] + ADP [cytosol] + H+ [cytosol] + Phosphate [cytosol]. Acetoin efflux  via ABC system, encoded by k141_146_7 and k141_76_84. MetaNetX MNXR95425.
- Co2+ [cytosol] <=> Co2+ [extracellular space]. Cobalt (Co+2) transport via diffusion (extracellular to cytoplasm), encoded by k141_136_95 or k141_37_146. Rhea 28578, 28579; MetaNetX MNXR96821.
- ATP [cytosol] + Co2+ [extracellular space] + H2O [cytosol] => ADP [cytosol] + Co2+ [cytosol] + H+ [cytosol] + Phosphate [cytosol]. Cobalt transport via ABC system, encoded by k141_149_12 or k141_83_36. Rhea 32779, 32780; MetaNetX MNXR96862.
- ATP [cytosol] + Copper [extracellular space] + H2O [cytosol] => ADP [cytosol] + Copper [cytosol] + H+ [cytosol] + Phosphate [cytosol]. Copper transport via ABC system (EC 3.6.3.4), encoded by k141_41_4. Rhea 10376, 10377; MetaNetX MNXR96952.
- ATP [cytosol] + Copper [cytosol] + H2O [cytosol] => ADP [cytosol] + Copper [extracellular space] + H+ [cytosol] + Phosphate [cytosol]. Copper export via ATPase (EC 3.6.3.4), encoded by k141_149_60 or k141_41_4. Rhea 10376, 10377; MetaNetX MNXR96950.
- L-Lactate [extracellular space] <=> L-Lactate [cytosol]. LACLt2, encoded by k141_51_46.
- 2 H+ [extracellular space] + L-Lactate [cytosol] + L-Malate [extracellular space] + Sodium [cytosol] => 2 H+ [cytosol] + L-Lactate [extracellular space] + L-Malate [cytosol] + Sodium [extracellular space]. Malate HNa lactate antiporter, encoded by k141_155_97. MetaNetX MNXR101369.
- ATP [cytosol] + H2O [cytosol] + D-Methionine [extracellular space] => ADP [cytosol] + H+ [cytosol] + D-Methionine [cytosol] + Phosphate [cytosol]. D-methionine transport via ABC system, encoded by k141_110_45 or k141_114_2 or k141_146_7 or k141_37_139 or (k141_110_45 and k141_114_3). Rhea 29767, 29768; MetaNetX MNXR101472.
- H+ [extracellular space] + D-Methionine [cytosol] => H+ [cytosol] + D-Methionine [extracellular space]. Methionine antiporter, encoded by k141_150_87.
- ATP [cytosol] + H2O [cytosol] + Magnesium [extracellular space] => ADP [cytosol] + H+ [cytosol] + Magnesium [cytosol] + Phosphate [cytosol]. Magnesium transport via ABC system (EC 3.6.3.2), encoded by k141_37_146. Rhea 10260, 10261; MetaNetX MNXR101505.
- Magnesium [cytosol] <=> Magnesium [extracellular space]. Magnesium transport in/out via permease (no H+), encoded by k141_103_61 or k141_136_95 or k141_18_81 or k141_37_146. Rhea 29827, 29828; MetaNetX MNXR101507.
- ATP [cytosol] + H2O [cytosol] + Manganese [extracellular space] => ADP [cytosol] + H+ [cytosol] + Manganese [cytosol] + Phosphate [cytosol]. Manganese transport via ABC system (EC 3.6.3.35), encoded by k141_114_12 or k141_14_12 or (k141_116_33 and k141_14_12). Rhea 17365, 17366; MetaNetX MNXR101680.
- 2 H+ [extracellular space] + Manganese [cytosol] => 2 H+ [cytosol] + Manganese [extracellular space]. Mn2t, encoded by k141_102_42.
- H+ [extracellular space] + Manganese [extracellular space] => H+ [cytosol] + Manganese [cytosol]. Manganese transport in via proton symport, encoded by k141_102_42. Rhea 29007, 29008; MetaNetX MNXR101681.
- ATP [cytosol] + H2O [cytosol] + Molybdate [extracellular space] => ADP [cytosol] + H+ [cytosol] + Molybdate [cytosol] + Phosphate [cytosol]. Molybdate transport via ABC system (EC 3.6.3.29), encoded by k141_83_44 or (k141_129_49 and k141_150_78). Rhea 22020, 22021; MetaNetX MNXR101689.
- ATP [cytosol] + H2O [cytosol] + Molybdate [cytosol] => ADP [cytosol] + H+ [cytosol] + Molybdate [extracellular space] + Phosphate [cytosol]. T06232b (EC 3.6.3.29), encoded by k141_129_49 and k141_150_78.
- ATP [cytosol] + H2O [cytosol] + Nickel [extracellular space] => ADP [cytosol] + H+ [cytosol] + Nickel [cytosol] + Phosphate [cytosol]. Nickel transport via ABC system (EC 3.6.3.24), encoded by k141_110_45. Rhea 15557, 15558; MetaNetX MNXR101959.
- Nickel [cytosol] <=> Nickel [extracellular space]. Nickel transport in/out via permease(noH+), encoded by k141_136_95. Rhea 29831, 29832; MetaNetX MNXR101958.
- ATP [cytosol] + H2O [cytosol] + D-Ribose [extracellular space] => ADP [cytosol] + H+ [cytosol] + Phosphate [cytosol] + D-Ribose [cytosol]. D-ribose transport via ABC system (EC 3.6.3.17), encoded by k141_129_49 or k141_153_30 or k141_37_139. Rhea 29903, 29904; MetaNetX MNXR104034.
- ATP [cytosol] + H2O [cytosol] + D-Ribose [cytosol] => ADP [cytosol] + H+ [cytosol] + Phosphate [cytosol] + D-Ribose [extracellular space]. D ribose transport out via ABC system, encoded by k141_37_139. Rhea 29903, 29904; MetaNetX MNXR104035.